# Butanoate metabolism - Chryseobacterium sp. JV274
KEGG pathway chrj00650
Organism: Chryseobacterium sp. JV274 (Prokaryotes > Bacteria > Bacteroidota > Chryseobacterium)
Projected from a reference pathway through KEGG orthologs, so not all of it need apply to this organism.
Class: Metabolism > Carbohydrate metabolism

[Ketone body biosynthesis, acetyl-CoA => acetoacetate/3-hydroxybutyrate/acetone (module M00088, partly present)]
1. Acetyl-CoA <=> Acetoacetyl-CoA. 2 Acetyl-CoA <=> CoA + Acetoacetyl-CoA (R00238, EC 2.3.1.9). Catalysed by acetyl-CoA C-acetyltransferase: phaA (CHRYMOREF3P_0060), phaA (CHRYMOREF3P_0697), CHRYMOREF3P_3116.
2. Acetoacetyl-CoA + Acetyl-CoA => (S)-3-Hydroxy-3-methylglutaryl-CoA. (S)-3-Hydroxy-3-methylglutaryl-CoA + CoA <=> Acetyl-CoA + H2O + Acetoacetyl-CoA (R01978, EC 2.3.3.10). Catalysed by hydroxymethylglutaryl-CoA synthase: CHRYMOREF3P_1718.
3. (S)-3-Hydroxy-3-methylglutaryl-CoA => Acetoacetate + Acetyl-CoA. (S)-3-Hydroxy-3-methylglutaryl-CoA <=> Acetyl-CoA + Acetoacetate (R01360, EC 4.1.3.4). Catalysed by hydroxymethylglutaryl-CoA lyase: CHRYMOREF3P_2974.
4. Acetoacetate <=> (R)-3-Hydroxybutanoate. Reaction R01361. No gene is listed for this step.
5. From the product of step 3: Acetoacetate => Acetone. Reaction R01366. No gene is listed for this step.

[Further reactions]
- Succinate semialdehyde => Succinate. Succinate semialdehyde + NAD+ + H2O <=> Succinate + NADH + H+ (R00713, EC 1.2.1.16). Catalysed by succinate-semialdehyde dehydrogenase / glutarate-semialdehyde dehydrogenase: gabD (CHRYMOREF3P_2352).
- Succinate semialdehyde => Succinate. Succinate semialdehyde + NADP+ + H2O <=> Succinate + NADPH + H+ (R00714, EC 1.2.1.16, 1.2.1.79). Catalysed by succinate-semialdehyde dehydrogenase / glutarate-semialdehyde dehydrogenase: gabD.
- Acetoacetate <=> Acetoacetyl-CoA. Succinyl-CoA + Acetoacetate <=> Succinate + Acetoacetyl-CoA (R00410, EC 2.8.3.5). Catalysed by 3-oxoacid CoA-transferase subunit A: atoD (CHRYMOREF3P_4430); 3-oxoacid CoA-transferase subunit B: atoA (CHRYMOREF3P_4432).
- Succinate <=> Fumarate. Quinone + Succinate <=> Hydroquinone + Fumarate (R02164, EC 1.3.5.1). Catalysed by succinate dehydrogenase flavoprotein subunit: CHRYMOREF3P_1791, CHRYMOREF3P_2366; succinate dehydrogenase iron-sulfur subunit: CHRYMOREF3P_1792, CHRYMOREF3P_2365; succinate dehydrogenase cytochrome b subunit: CHRYMOREF3P_1121, CHRYMOREF3P_1790, CHRYMOREF3P_2367.
- Pyruvate => (S)-2-Acetolactate. (S)-2-Acetolactate + CO2 <=> 2 Pyruvate (R00226, EC 2.2.1.6). Catalysed by acetolactate synthase I/II/III large subunit: ilvI (CHRYMOREF3P_4332); acetolactate synthase I/III small subunit: CHRYMOREF3P_4333.
- Crotonoyl-CoA <=> (S)-3-Hydroxybutanoyl-CoA. (S)-3-Hydroxybutanoyl-CoA <=> Crotonoyl-CoA + H2O (R03026, EC 4.2.1.150). Catalysed by short-chain-enoyl-CoA hydratase: CHRYMOREF3P_2591, crt (CHRYMOREF3P_4851).
- (S)-3-Hydroxybutanoyl-CoA <=> Acetoacetyl-CoA. (S)-3-Hydroxybutanoyl-CoA + NAD+ <=> Acetoacetyl-CoA + NADH + H+ (R01975, EC 1.1.1.35). Catalysed by 3-hydroxyacyl-CoA dehydrogenase: fadN (CHRYMOREF3P_0267).
- (S)-3-Hydroxybutanoyl-CoA <=> Acetoacetyl-CoA. (S)-3-Hydroxybutanoyl-CoA + NADP+ <=> Acetoacetyl-CoA + NADPH + H+ (R01976, EC 1.1.1.157). Catalysed by 3-hydroxybutyryl-CoA dehydrogenase: hbd (CHRYMOREF3P_1054), CHRYMOREF3P_3505.
- Succinyl-CoA <=> Succinate. Succinyl-CoA + Acetate <=> Acetyl-CoA + Succinate (R10343, EC 2.8.3.18). Catalysed by succinyl-CoA:acetate CoA-transferase: cat (CHRYMOREF3P_3871).
